agita_genomic (mishakula-group/Dechloromonas_agitata_GSM): adenosylcobinamide-GDP salvage from cobinamide I
Organism: an organism or community that the file does not name
5 reactions and 1 gene.

1. ATP:cob(I)yrinic acid-a,c-diamide Cobeta-adenosyltransferase (rxn03535_c0), EC 2.5.1.17
   ATP-c0 + Cob(I)yrinate diamide <=> Triphosphate-c0 + Adenosyl cobyrinate diamide-c0  (cytosol)
   Genes: NZ_KI912532_1_1088362_1087787

2. ATP:cobinamide Cobeta-adenosyltransferase (rxn05029_c0), EC 2.5.1.17
   ATP-c0 + Cobinamide <=> Triphosphate-c0 + Adenosyl cobinamide-c0  (cytosol)
   Genes: NZ_KI912532_1_1088362_1087787

3. ATP:cob(I)alamin Co-beta-adenosyltransferase (rxn08194_c0), EC 2.5.1.17
   ATP-c0 + Cbl <=> Triphosphate-c0 + Calomide-c0  (cytosol)
   Genes: NZ_KI912532_1_1088362_1087787

4. R05222 (ACBIPGT), EC 2.7.7.62
   GTP-c0 + Adenosyl cobinamide phosphate-c0 <=> PPi-c0 + Adenosylcobinamide-GDP-c0  (cytosol)
   KEGG R05222; MetaNetX MNXR95216

5. cob(I)alamin adenosyltransferase (rxn10091_c0), EC 2.5.1.17
   H2O-c0 + ATP-c0 + Cbl => PPi-c0 + Phosphate-c0 + H+-c0 + Calomide-c0  (cytosol)
   Genes: NZ_KI912532_1_1088362_1087787